One subsystem of AGORA2 Escherichia coli PA35, a genome-scale metabolic model of Escherichia coli PA35, version 2.01: 23 reactions and 32 genes.

reaction | equation | compartment | EC | gene rule | PMID
acetaldehyde dehydrogenase (acetylating) | Acetaldehyde + CoA + NAD+ ⇌ Acetyl-CoA + H+ + NADH | cytosol | 1.2.1.10 | BC24_RS15360 or BC24_RS08850 | -
Acetyl-CoA:carbon-dioxide ligase (ADP-forming) | Acetyl-CoA + Carboxybiotin-carboxyl-carrier protein → Holocarboxylase (biotin covalent bound to Lys residue of apoC) + Malonyl-CoA | cytosol | 6.4.1.2 | BC24_RS09720 and BC24_RS21665 | -
Pyruvate-flavodoxin oxidoreductase (EC 1.2.7.-) | Acetyl-CoA + CO2 + Reduced ferredoxin ⇌ CoA + Oxidized ferredoxin + H+ + Pyruvate | cytosol | 1.2.7.1 | BC24_RS14625 | -
D-Lactate Dehydrogenase | D-lactate + NAD+ ⇌ H+ + NADH + Pyruvate | cytosol | 1.1.1.28 | BC24_RS11475 or BC24_RS14615 | -
pyruvate formate lyase | CoA + Pyruvate → Acetyl-CoA + Formate | cytosol | 2.3.1.54 | (BC24_RS05630 or BC24_RS01550) or (BC24_RS17905 or BC24_RS18290 or BC24_RS01545) | -
phosphotransacetylase | Acetyl-CoA + phosphate ⇌ Acetyl phosphate + CoA | cytosol | 2.3.1.8 | BC24_RS09815 | -
acetate kinase | Acetate + ATP ⇌ Acetyl phosphate + ADP | cytosol | 2.7.2.1 | BC24_RS09820 or BC24_RS05625 | -
acylphosphatase (2) | Acetyl phosphate + H2O → Acetate + H+ + phosphate | cytosol | 3.6.1.7 | BC24_RS17580 | -
Formate-hydrogen lyase | Formate + H+ → CO2 + Hydrogen | cytosol | 1.2.1.2, 1.12.1.2 | - | -
pyruvate oxidase | H2O + Pyruvate + Ubiquinone-8 → Acetate + CO2 + Ubiquinol-8 | cytosol | 1.2.2.2 | BC24_RS18025 | -
2-Oxogluterate synthase | CO2 + NADH + Succinyl-CoA → 2-Oxoglutarate + CoA + NAD+ | cytosol | 1.2.4.2, 1.8.1.4, 2.3.1.61 | BC24_RS18975 or BC24_RS18970 | -
alcohol dehydrogenase (glycerol) | D-Glyceraldehyde + H+ + NADH ⇌ Glycerol + NAD+ | cytosol | 1.1.1.1 | BC24_RS20790 or BC24_RS03460 or BC24_RS23070 or BC24_RS14235 or BC24_RS15360 or BC24_RS24365 | -
Lactaldehyde Dehydrogenase | H2O + (S)-lactaldehyde + NAD+ → 2 H+ + L-lactate + NADH | cytosol | 1.2.1.22 | BC24_RS03470 or BC24_RS14525 | -
L-Lactate dehydrogenase, irreversible | 2 Ferricytochrome c + L-lactate → 2 Ferrocytochrome C + 2 H+ + Pyruvate | cytosol | - | BC24_RS03425 | -
L-Lactate dehydrogenase (ubiquinone) | L-lactate + Ubiquinone-8 → Pyruvate + Ubiquinol-8 | cytosol | 1.1.2.3 | BC24_RS03425 | -
L-Lactate dehydrogenase (menaquinone) | L-lactate + Menaquinone 8 → Menaquinol 8 + Pyruvate | cytosol | 1.1.2.3 | BC24_RS03425 | -
Malic Enzyme (NADP) | L-malate + NADP+ → CO2 + NADPH + Pyruvate | cytosol | 1.1.1.40 | BC24_RS08810 | -
Methylglyoxal Synthase | Dihydroxyacetone phosphate → methylglyoxal + phosphate | cytosol | 4.2.3.3 | BC24_RS17610 | -
Lactoylglutathione Lyase | Reduced glutathione + methylglyoxal → (R)-S-lactoylglutathionate(1-) | cytosol | 4.4.1.5 | BC24_RS13340 | -
Hydroxyacylglutathione Hydrolase | H2O + (R)-S-lactoylglutathionate(1-) → Reduced glutathione + H+ + D-lactate | cytosol | 3.1.2.6 | BC24_RS21540 | -
D-Lactate dehydrogenase irreversible | 2 Ferricytochrome c + D-lactate → 2 Ferrocytochrome C + 2 H+ + Pyruvate | cytosol | 1.1.2.4, 1.1.2.5 | BC24_RS11475 or BC24_RS14615 | -
D-lactate dehydrogenase | D-lactate + Ubiquinone-8 → Pyruvate + Ubiquinol-8 | cytosol | 1.1.2.4 | BC24_RS11475 or BC24_RS14615 | -
phosphoenolpyruvate carboxylase, reversible | H+ + Oxaloacetate + phosphate ⇌ CO2 + H2O + Phosphoenolpyruvate | cytosol | 4.1.1.31 | BC24_RS01525 | -

Genes: BC24_RS15360, BC24_RS08850, BC24_RS09720, BC24_RS21665, BC24_RS09820, BC24_RS05625, BC24_RS17580, BC24_RS18975, BC24_RS18970, BC24_RS20790, BC24_RS03460, BC24_RS23070, BC24_RS14235, BC24_RS24365, BC24_RS11475, BC24_RS14615, BC24_RS21540, BC24_RS03470, BC24_RS14525, BC24_RS13340, BC24_RS03425, BC24_RS08810, BC24_RS17610, BC24_RS05630, BC24_RS01550, BC24_RS17905, BC24_RS18290, BC24_RS01545, BC24_RS14625, BC24_RS18025, BC24_RS01525, BC24_RS09815

Subsystem: Pyruvate metabolism